Tyrosine metabolism in an organism or community that the file does not name
Subsystem of bin.5.orig (franciscozorrilla/metaGEM), a genome-scale metabolic model of an organism or community that the file does not name. It holds 4 reactions.
The model file names no subsystems; reactions are grouped by the subsystem or pathway that their identifiers have in BiGG, VMH, KEGG or MetaCyc, so a group may be only a fragment of its pathway.

1. 4 Hydroxyphenylpyruvateoxygen oxidoreductase, EC 1.13.11.27
   3-(4-Hydroxyphenyl)pyruvate + O2 → CO2 + Homogentisate  (cytosol)

2. Homogentisateoxygen 1 2 oxidoreductase  decyclizing, EC 1.13.11.5
   O2 + Homogentisate → H+ + 4 Maleylacetoacetate  (cytosol)

3. Maleylacetoacetate isomerase, EC 5.2.1.2
   4 Maleylacetoacetate → 4 Fumarylacetoacetate  (cytosol)

4. Fumarylacetoacetase, EC 3.7.1.2
   H2O + 4 Fumarylacetoacetate → Acetoacetate + Fumarate + H+  (cytosol)